Path2Models BMID000000140979: Cysteine and methionine metabolism
Organism: Salmonella pullorum (strain RKS5078 / SGSC2294)
37 reactions and 45 genes.
The model assigns no subsystems; reactions are grouped by the KEGG pathway of their KEGG reaction, so a group may be only a fragment of its pathway. Arrows are two-way because the pipeline did not curate directions.

reaction | equation | compartment | EC | gene rule | PMID
MNXR861_i: ATP:L-aspartate 4-phosphotransferase | ATP + L-aspartate(1-) <-> 4-phosphonato-L-aspartic acid(2-) + ADP | intracellular | 2.7.2.4 | SPUL_0002 or SPUL_3560 or SPUL_4209 or MetaCyc_GH9O_1_MONOMER or MetaCyc_GH9O_5072_MONOMER or MetaCyc_GH9O_5187_MONOMER | -
MNXR832_i: L-Aspartate-4-semialdehyde:NADP+ oxidoreductase (phosphorylating) | H(+) + 4-phosphonato-L-aspartic acid(2-) + NADPH <-> L-aspartate 4-semialdehyde + NADP(+) + phosphate | intracellular | 1.2.1.11 | SPUL_4041 or MetaCyc_GH9O_4384_MONOMER | -
MNXR3044_i: L-Homoserine:NAD+ oxidoreductase | H(+) + NADH(2-) + L-aspartate 4-semialdehyde <-> L-homoserine zwitterion + NAD(+) | intracellular | 1.1.1.3 | SPUL_0002 or SPUL_3560 | -
MNXR3045_i: L-homoserine:NADP+ oxidoreductase | H(+) + L-aspartate 4-semialdehyde + NADPH <-> L-homoserine zwitterion + NADP(+) | intracellular | 1.1.1.3 | SPUL_0002 or SPUL_3560 or MetaCyc_GH9O_1_MONOMER or MetaCyc_GH9O_5072_MONOMER | -
MNXR3051_i: Succinyl-CoA:L-homoserine O-succinyltransferase | CoA + O-succinyl-L-homoserinate(1-) <-> L-homoserine zwitterion + succinyl-CoA(5-) | intracellular | 2.3.1.46 | SPUL_4187 | -
MNXR55735_i: Methylthioadenosine methylthioribohydrolase | adenine + 5-S-methyl-5-thio-alpha-D-ribofuranose <-> 5'-S-methyl-5'-thioadenosine + H2O | intracellular | 3.2.2.16, 3.2.2.9 | SPUL_0226 or MetaCyc_GH9O_264_MONOMER | -
MNXR4892_i: S-adenosylmethioninamine:putrescine 3-aminopropyltransferase | H(+) + spermidine(3+) + 5'-S-methyl-5'-thioadenosine <-> putrescine + S-adenosylmethioninaminium | intracellular | 2.5.1.16 | SPUL_0182 or MetaCyc_GH9O_204_MONOMER | -
MNXR484_i: S-adenosyl-L-methionine carboxy-lyase [(5-deoxy-5-adenosyl)(3-aminopropyl)methylsulfonium-forming] | H(+) + S-adenosyl-L-methionine <-> CO(2) + S-adenosylmethioninaminium | intracellular | 4.1.1.50 | SPUL_0181 or MetaCyc_GH9O_203_MONOMER | -
MNXR4895_i: S-adenosylmethioninamine:spermidine 3-aminopropyltransferase | H(+) + 5'-S-methyl-5'-thioadenosine + spermine(4+) <-> spermidine(3+) + S-adenosylmethioninaminium | intracellular | 2.5.1.16, 2.5.1.22 | SPUL_0182 | -
MNXR3639_i: S-methyl-5'-thioadenosine:phosphate S-methyl-5-thio-alpha-D-ribosyl-transferase | adenine + S-methyl-5-thio-alpha-D-ribose 1-phosphate(2-) <-> 5'-S-methyl-5'-thioadenosine + phosphate | intracellular | 2.4.2.28 | MetaCyc_GH9O_264_MONOMER | -
MNXR1361_i: L-cystathionine L-homocysteine-lyase (deaminating; pyruvate-forming) | H2O + L-cystathionine dizwitterion <-> homocysteine zwitterion + NH4(+) + pyruvate | intracellular | 4.4.1.8 | SPUL_1365 or SPUL_3168 or MetaCyc_GH9O_3935_MONOMER | -
MNXR3495_i: 5-Methyltetrahydrofolate:L-homocysteine S-methyltransferase | L-methionine zwitterion + (6S)-5,6,7,8-tetrahydrofolate <-> homocysteine zwitterion + 5-methyltetrahydrofolate(2-) | intracellular | 2.1.1.13, 2.1.1.14 | SPUL_4195 or SPUL_3468 or MetaCyc_GH9O_5171_MONOMER | -
MNXR7613_i: 5-Methyltetrahydropteroyltri-L-glutamate:L-homocysteine S-methyltransferase | homocysteine zwitterion + 5-methyltetrahydropteroyltri-L-glutamate(4-) <-> tetrahydropteroyltri-L-glutamate(4-) + L-methionine zwitterion | intracellular | 2.1.1.14 | SPUL_3468 or SPUL_4195 or MetaCyc_GH9O_4909_MONOMER | -
MNXR32571_i: R07396 | 4-methylthio-2-oxobutanoate + L-glutamate <-> 2-oxoglutarate + L-methionine zwitterion | intracellular | 2.6.1.2, 2.6.1.42, 2.6.1.5, 2.6.1.57, 2.6.1.6, 2.6.1.73 | SPUL_4239 | -
MNXR3487_i: ATP:L-methionine S-adenosyltransferase | H2O + ATP + L-methionine zwitterion <-> diphosphate(3-) + S-adenosyl-L-methionine + phosphate | intracellular | 2.5.1.6 | SPUL_3092 or MetaCyc_GH9O_3843_MONOMER | -
MNXR59724_i: S-Adenosyl-L-methionine:DNA (cytosine-5-)-methyltransferase | H(+) + a DNA 5-methylcytosine + S-adenosyl-L-homocysteine <-> DNA-Cytosines + S-adenosyl-L-methionine | intracellular | 2.1.1.37 | SPUL_1879 or MetaCyc_GH9O_1154_MONOMER or MetaCyc_GH9O_5642_MONOMER | -
MNXR2929_i: S-Adenosyl-L-methionine:L-homocysteine S-methyltransferase | H(+) + S-adenosyl-L-homocysteine + L-methionine zwitterion <-> homocysteine zwitterion + S-adenosyl-L-methionine | intracellular | 2.1.1.-, 2.1.1.10 | SPUL_3468 or SPUL_4195 | -
MNXR4623_i: S-(5-deoxy-D-ribos-5-yl)-L-homocysteine homocysteine-lyase [(4S)-4,5-dihydroxypentan-2,3-dione-forming] | homocysteine zwitterion + (S)-4,5-dihydroxypentane-2,3-dione <-> S-(5-deoxy-D-ribos-5-yl)-L-homocysteine zwitterion | intracellular | 4.4.1.21 | SPUL_2816 or MetaCyc_GH9O_3493_MONOMER | -
MNXR579_i: S-Adenosyl-L-homocysteine homocysteinylribohydrolase | adenine + S-(5-deoxy-D-ribos-5-yl)-L-homocysteine zwitterion <-> S-adenosyl-L-homocysteine + H2O | intracellular | 3.2.2.9 | SPUL_0226 or MetaCyc_GH9O_264_MONOMER | -
MNXR32404_i: O4-succinyl-L-homoserine:hydrogen sulfide S-(3-amino-3-carboxypropyl)transferase | O-succinyl-L-homoserinate(1-) + hydrogen sulfide <-> homocysteine zwitterion + succinate(2-) | intracellular | 2.5.1.-, 2.5.1.48, 4.2.99.9 | SPUL_3561 | -
MNXR14935_i: O-acetyl-L-homoserine acetate-lyase (L-homocysteine forming) | H(+) + thioredoxin + trioxidosulfanidosulfate(1-) + O-acetyl-L-homoserine zwitterion <-> homocysteine zwitterion + thioredoxin disulfide + acetate + HSO(3)(-) | intracellular | 2.5.1.49 | SPUL_3561 | -
MNXR30965_i: O3-acetyl-L-serine:hydrogen-sulfide 2-amino-2-carboxyethyltransferase | acetate + L-cysteine zwitterion <-> O-acetyl-L-serine zwitterion + hydrogen sulfide | intracellular | 2.5.1.47, 2.5.1.49, 2.5.1.65, 4.2.99.8 | SPUL_0440 or SPUL_0452 or SPUL_2506 or MetaCyc_GH9O_512_MONOMER or MetaCyc_GH9O_524_MONOMER | -
MNXR4808_i: acetyl-CoA:L-serine O-acetyltransferase | CoA + O-acetyl-L-serine zwitterion <-> acetyl-CoA(4-) + L-serine | intracellular | 2.3.1.30 | SPUL_3865 or MetaCyc_GH9O_4585_MONOMER | -
MNXR4815_i: L-Serine hydro-lyase | 2-aminoacrylic acid + H2O <-> L-serine | intracellular | 4.3.1.17 | SPUL_0693 or SPUL_1643 or SPUL_2980 | -
MNXR1363_i: L-serine hydro-lyase (adding homocysteine; L-cystathionine-forming) | H2O + L-cystathionine dizwitterion <-> homocysteine zwitterion + L-serine | intracellular | 4.2.1.22 | MetaCyc_GH9O_512_MONOMER or MetaCyc_GH9O_524_MONOMER | -
MNXR949_i: Trimethylaminoacetate:L-homosysteine S-methyltransferase | homocysteine zwitterion + betaine <-> N,N-dimethylglycine zwitterion + L-methionine zwitterion | intracellular | 2.1.1.5 | SPUL_3468 or SPUL_4195 | -
MNXR10201_i: L-Methionine:oxygen oxidoreductase (deaminating) | H2O + dioxygen + L-methionine zwitterion <-> NH4(+) + hydrogen peroxide + 4-methylthio-2-oxobutanoate | intracellular | 1.4.3.2 | SPUL_4239 | -
MNXR1351_i: L-Cystine L-Cysteine-lyase (deaminating) | H2O + L-cystine zwitterion <-> NH4(+) + pyruvate + 3-disulfanyl-L-alanine zwitterion | intracellular | 4.4.1.1, 4.4.1.8 | SPUL_1365 or SPUL_3168 | -
MNXR33930_i: D-cysteine sulfide-lyase (deaminating; pyruvate-forming) | H2O + D-cysteine zwitterion <-> H(+) + NH4(+) + pyruvate + hydrogen sulfide | intracellular | 4.4.1.15 | SPUL_1841 or MetaCyc_GH9O_1201_MONOMER | -
MNXR32753_i: L-Cysteine hydrogen-sulfide-lyase (deaminating; pyruvate-forming) | H2O + L-cysteine zwitterion <-> H(+) + NH4(+) + pyruvate + hydrogen sulfide | intracellular | 4.1.99.1, 4.4.1.1, 4.4.1.8 | SPUL_1365 or SPUL_3168 | -
MNXR30666_i: O-acetyl-L-homoserine:hydrogen sulfide S-(3-amino-3-carboxypropyl)transferase | O-acetyl-L-homoserine zwitterion + hydrogen sulfide <-> homocysteine zwitterion + acetate | intracellular | 2.5.1.49, 4.2.99.10, 4.2.99.8 | SPUL_3561 | -
MNXR1354_i: O3-Acetyl-L-serine acetate-lyase (adding hydrogen sulfide) | H(+) + S-sulfo-L-cysteine + acetate <-> trioxidosulfanidosulfate(1-) + O-acetyl-L-serine zwitterion | intracellular | 2.5.1.47, 2.5.1.48 | SPUL_0440 or MetaCyc_GH9O_512_MONOMER or MetaCyc_GH9O_524_MONOMER | -
MNXR5885_i: 3-Mercaptopyruvate:cyanide sulfurtransferase | pyruvate + trioxidosulfanidosulfate(1-) <-> 3-mercaptopyruvate + HSO(3)(-) | intracellular | 2.8.1.2 | SPUL_0345 | -
MNXR3488_i: O-Acetyl-L-homoserine succinate-lyase (adding cysteine) | H(+) + acetate + L-cystathionine dizwitterion <-> L-cysteine zwitterion + O-acetyl-L-homoserine zwitterion | intracellular | 2.5.1.48, 2.5.1.49, 4.2.99.9 | SPUL_3561 or MetaCyc_GH9O_5071_MONOMER | -
MNXR4843_i: O-Succinyl-L-homoserine succinate-lyase (adding cysteine) | H(+) + succinate(2-) + L-cystathionine dizwitterion <-> L-cysteine zwitterion + O-succinyl-L-homoserinate(1-) | intracellular | 2.5.1.48, 4.2.99.9 | SPUL_3561 or MetaCyc_GH9O_5071_MONOMER | -
MNXR1358_i: L-cystathionine cysteine-lyase (deaminating; 2-oxobutanoate-forming) | H2O + L-cystathionine dizwitterion <-> NH4(+) + 2-oxobutanoate + L-cysteine zwitterion | intracellular | 4.4.1.1 | MetaCyc_GH9O_524_MONOMER | -
MNXR4845_i: O-Succinyl-L-homoserine succinate-lyase (deaminating; 2-oxobutanoate-forming) | H(+) + H2O + O-succinyl-L-homoserinate(1-) <-> 2 H(+) + NH4(+) + 2-oxobutanoate + succinate(2-) | intracellular | 2.5.1.48, 4.2.99.9 | SPUL_3561 or MetaCyc_GH9O_5071_MONOMER | -

Genes: SPUL_0002, SPUL_3560, SPUL_4209, MetaCyc_GH9O_1_MONOMER, MetaCyc_GH9O_5072_MONOMER, MetaCyc_GH9O_5187_MONOMER, SPUL_4041, MetaCyc_GH9O_4384_MONOMER, SPUL_4239, SPUL_0226, MetaCyc_GH9O_264_MONOMER, SPUL_0182, MetaCyc_GH9O_204_MONOMER, SPUL_0181, MetaCyc_GH9O_203_MONOMER, SPUL_4195, SPUL_3468, MetaCyc_GH9O_5171_MONOMER, SPUL_1365, SPUL_3168, MetaCyc_GH9O_3935_MONOMER, MetaCyc_GH9O_4909_MONOMER, SPUL_3092, MetaCyc_GH9O_3843_MONOMER, SPUL_1879, MetaCyc_GH9O_1154_MONOMER, MetaCyc_GH9O_5642_MONOMER, SPUL_2816, MetaCyc_GH9O_3493_MONOMER, SPUL_3561, SPUL_0440, SPUL_0452, SPUL_2506, MetaCyc_GH9O_512_MONOMER, MetaCyc_GH9O_524_MONOMER, SPUL_3865, MetaCyc_GH9O_4585_MONOMER, SPUL_0693, SPUL_1643, SPUL_2980, SPUL_1841, MetaCyc_GH9O_1201_MONOMER, SPUL_0345, SPUL_4187, MetaCyc_GH9O_5071_MONOMER